One subsystem of . (ModelSEED/MicrobiomeNotebooks), a genome-scale metabolic model of Roseburia intestinalis: 10 reactions and 5 genes.
The model file names no subsystems; reactions are grouped by the subsystem or pathway that their identifiers have in BiGG, VMH, KEGG or MetaCyc, so a group may be only a fragment of its pathway.

reaction | equation | compartment | EC | gene rule | PMID
D-ribulose 5-phosphate formate-lyase (L-3,4-dihydroxybutan-2-one 4-phosphate-forming) | D-Ribulose5-phosphate => Formate + H+ + 3-4-dihydroxy-2-butanone4-phosphate | cytosol | 4.1.99.12 | GGDGDE_01900 | -
5-amino-6-(D-ribitylamino)uracil butanedionetransferase | 4--1-D-Ribitylamino-5-aminouracil + 3-4-dihydroxy-2-butanone4-phosphate => 2 H2O + Phosphate + H+ + 6-7-Dimethyl-8--1-D-ribityllumazine | cytosol | 2.5.1.78 | GGDGDE_01905 | -
6,7-Dimethyl-8-(1-D-ribityl)lumazine:6,7-dimethyl-8-(1-D-ribityl)lumazine 2,3-butanediyltransferase | H+ + 2 6-7-Dimethyl-8--1-D-ribityllumazine => Riboflavin + 4--1-D-Ribitylamino-5-aminouracil | cytosol | 2.5.1.9 | GGDGDE_01895 | -
ATP:riboflavin 5'-phosphotransferase | ATP + Riboflavin <=> ADP + FMN + H+ | cytosol | 2.7.1.26 | GGDGDE_10605 | -
ATP:FMN adenylyltransferase | ATP + FMN => PPi + FAD | cytosol | 2.7.7.2 | GGDGDE_10605 | -
GTP 7,8-8,9-dihydrolase (diphosphate-forming) | 3 H2O + GTP => PPi + Formate + 3 H+ + 2,5-Diamino-6-(5'-phosphoribosylamino)-4-pyrimidineone | cytosol | 3.5.4.25 | GGDGDE_01900 | -
2,5-Diamino-6-hydroxy-4-(5-phosphoribosylamino)-pyrimidine 2-aminohydrolase | H2O + H+ + 2,5-Diamino-6-(5'-phosphoribosylamino)-4-pyrimidineone => NH3 + 5-Amino-6--5-phosphoribosylaminouracil | cytosol | 3.5.4.26 | GGDGDE_01890 | -
5-amino-6-(5-phosphoribitylamino)uracil:NADP+ 1'-oxidoreductase | NADP + 5-Amino-6--5-phosphoribitylaminouracil <=> NADPH + H+ + 5-Amino-6--5-phosphoribosylaminouracil | cytosol | 1.1.1.193 | GGDGDE_01890 | -
2,5-diamino-6-ribitylamino-4(3H)-pyrimidinone 5'-phosphate deaminase | H2O + H+ + 2,5-diamino-6-ribitylamino-4(3H)-pyrimidinone 5'-phosphate => NH3 + 5-Amino-6--5-phosphoribitylaminouracil | cytosol | 3.5.4.- | GGDGDE_01890 | -
pyrimidine phosphatase | H2O + 5-Amino-6--5-phosphoribitylaminouracil => Phosphate + 4--1-D-Ribitylamino-5-aminouracil | cytosol | 3.1.3.-, 3.1.3.104 | - | -

Genes: GGDGDE_01900, GGDGDE_10605, GGDGDE_01905, GGDGDE_01895, GGDGDE_01890

Subsystem: Riboflavin metabolism